One subsystem of Recon3D_copy (cdanielmachado/fluxbound), a genome-scale metabolic model of Homo sapiens: 9 reactions and 100 genes (part 27 of 92).
The model file names no subsystems; reactions are grouped by the subsystem or pathway that their identifiers have in BiGG, VMH, KEGG or MetaCyc, so a group may be only a fragment of its pathway.

(continued) and DMAC2L and NSF and ATP5F1A and ATP5F1B and ATP5F1C and ATP5F1D and ATP5F1E and ATP5PB and ATP5MC1 and ATP5ME and ATP5PF and ATP5PO and ATP5MF) or (ATP5PD and ATP5MG and ATP5MGL and DMAC2L and NSF and ATP5F1A and ATP5F1B and ATP5F1C and ATP5F1D and ATP5F1E and ATP5PB and ATP5MC1 and ATP5ME and ATP5PF and ATP5PO and ATP5MF) or (ATP5PD and ATP5MG and ATP5MGL and DMAC2L and NSF and ATP5F1A and ATP5F1B and ATP5F1C and ATP5F1D and ATP5F1E and ATP5PB and ATP5MC1 and ATP5ME and ATP5PF and ATP5PO and ATP5MF) or (ATP5PD and ATP5MG and ATP5MGL and DMAC2L and NSF and ATP5F1A and ATP5F1B and ATP5F1C and ATP5F1D and ATP5F1E and ATP5PB and ATP5MC1 and ATP5ME and ATP5PF and ATP5PO and ATP5MF) or (ATP5PD and ATP5MG and ATP5MGL and DMAC2L and NSF and ATP5F1A and ATP5F1B and ATP5F1C and ATP5F1D and ATP5F1E and ATP5PB and ATP5MC1 and ATP5ME and ATP5PF and ATP5PO and ATP5MF) or (ATP5PD and ATP5MG and ATP5MGL and DMAC2L and NSF and ATP5F1A and ATP5F1B and ATP5F1C and ATP5F1D and ATP5F1E and ATP5PB and ATP5MC1 and ATP5ME and ATP5PF and ATP5PO and ATP5MF) or (ATP5PD and ATP5MG and ATP5MGL and DMAC2L and NSF and ATP5F1A and ATP5F1B and ATP5F1C and ATP5F1D and ATP5F1E and ATP5PB and ATP5MC1 and ATP5ME and ATP5PF and ATP5PO and ATP5MF) or (ATP5PD and ATP5MG and ATP5MGL and DMAC2L and NSF and ATP5F1A and ATP5F1B and ATP5F1C and ATP5F1D and ATP5F1E and ATP5PB and ATP5MC1 and ATP5ME and ATP5PF and ATP5PO and ATP5MF) or (ATP5PD and ATP5MG and ATP5MGL and DMAC2L and NSF and ATP5F1A and ATP5F1B and ATP5F1C and ATP5F1D and ATP5F1E and ATP5PB and ATP5MC1 and ATP5ME and ATP5PF and ATP5PO and ATP5MF) or (ATP5PD and ATP5MG and ATP5MGL and DMAC2L and NSF and ATP5F1A and ATP5F1B and ATP5F1C and ATP5F1D and ATP5F1E and ATP5PB and ATP5MC1 and ATP5ME and ATP5PF and ATP5PO and ATP5MF) or (ATP5PD and ATP5MG and ATP5MGL and DMAC2L and NSF and ATP5F1A and ATP5F1B and ATP5F1C and ATP5F1D and ATP5F1E and ATP5PB and ATP5MC1 and ATP5ME and ATP5PF and ATP5PO and ATP5MF) or (ATP5PD and ATP5MG and ATP5MGL and DMAC2L and NSF and ATP5F1A and ATP5F1B and ATP5F1C and ATP5F1D and ATP5F1E and ATP5PB and ATP5MC1 and ATP5ME and ATP5PF and ATP5PO and ATP5MF) or (ATP5PD and ATP5MG and ATP5MGL and DMAC2L and NSF and ATP5F1A and ATP5F1B and ATP5F1C and ATP5F1D and ATP5F1E and ATP5PB and ATP5MC1 and ATP5ME and ATP5PF and ATP5PO and ATP5MF) or (ATP5PD and ATP5MG and ATP5MGL and DMAC2L and NSF and ATP5F1A and ATP5F1B and ATP5F1C and ATP5F1D and ATP5F1E and ATP5PB and ATP5MC1 and ATP5ME and ATP5PF and ATP5PO and ATP5MF) or (ATP5PD and ATP5MG and ATP5MGL and DMAC2L and NSF and ATP5F1A and ATP5F1B and ATP5F1C and ATP5F1D and ATP5F1E and ATP5PB and ATP5MC1 and ATP5ME and ATP5PF and ATP5PO and ATP5MF) or (ATP5PD and ATP5MG and ATP5MGL and DMAC2L and NSF and ATP5F1A and ATP5F1B and ATP5F1C and ATP5F1D and ATP5F1E and ATP5PB and ATP5MC1 and ATP5ME and ATP5PF and ATP5PO and ATP5MF) or (ATP5PD and ATP5MG and ATP5MGL and DMAC2L and NSF and ATP5F1A and ATP5F1B and ATP5F1C and ATP5F1D and ATP5F1E and ATP5PB and ATP5MC1 and ATP5ME and ATP5PF and ATP5PO and ATP5MF) or (ATP5PD and ATP5MG and ATP5MGL and DMAC2L and NSF and ATP5F1A and ATP5F1B and ATP5F1C and ATP5F1D and ATP5F1E and ATP5PB and ATP5MC1 and ATP5ME and ATP5PF and ATP5PO and ATP5MF) or (ATP5PD and ATP5MG and ATP5MGL and DMAC2L and NSF and ATP5F1A and ATP5F1B and ATP5F1C and ATP5F1D and ATP5F1E and ATP5PB and ATP5MC1 and ATP5ME and ATP5PF and ATP5PO and ATP5MF) or (ATP5PD and ATP5MG and ATP5MGL and DMAC2L and NSF and ATP5F1A and ATP5F1B and ATP5F1C and ATP5F1D and ATP5F1E and ATP5PB and ATP5MC1 and ATP5ME and ATP5PF and ATP5PO and ATP5MF) or (ATP5PD and ATP5MG and ATP5MGL and DMAC2L and NSF and ATP5F1A and ATP5F1B and ATP5F1C and ATP5F1D and ATP5F1E and ATP5PB and ATP5MC1 and ATP5ME and ATP5PF and ATP5PO and ATP5MF) or (ATP5PD and ATP5MG and ATP5MGL and DMAC2L and NSF and ATP5F1A and ATP5F1B and ATP5F1C and ATP5F1D and ATP5F1E and ATP5PB and ATP5MC1 and ATP5ME and ATP5PF and ATP5PO and ATP5MF) or (ATP5PD and ATP5MG and ATP5MGL and DMAC2L and NSF and ATP5F1A and ATP5F1B and ATP5F1C and ATP5F1D and ATP5F1E and ATP5PB and ATP5MC1 and ATP5ME and ATP5PF and ATP5PO and ATP5MF) or (ATP5PD and ATP5MG and ATP5MGL and DMAC2L and NSF and ATP5F1A and ATP5F1B and ATP5F1C and ATP5F1D and ATP5F1E and ATP5PB and ATP5MC1 and ATP5ME and ATP5PF and ATP5PO and ATP5MF) or (ATP5PD and ATP5MG and ATP5MGL and DMAC2L and NSF and ATP5F1A and ATP5F1B and ATP5F1C and ATP5F1D and ATP5F1E and ATP5PB and ATP5MC1 and ATP5ME and ATP5PF and ATP5PO and ATP5MF) or (ATP5PD and ATP5MG and ATP5MGL and DMAC2L and NSF and ATP5F1A and ATP5F1B and ATP5F1C and ATP5F1D and ATP5F1E and ATP5PB and ATP5MC1 and ATP5ME and ATP5PF and ATP5PO and ATP5MF) or (ATP5PD and ATP5MG and ATP5MGL and DMAC2L and NSF and ATP5F1A and ATP5F1B and ATP5F1C and ATP5F1D and ATP5F1E and ATP5PB and ATP5MC1 and ATP5ME and ATP5PF and ATP5PO and ATP5MF) or (ATP5PD and ATP5MG and ATP5MGL and DMAC2L and NSF and ATP5F1A and ATP5F1B and ATP5F1C and ATP5F1D and ATP5F1E and ATP5PB and ATP5MC1 and ATP5ME and ATP5PF and ATP5PO and ATP5MF) or (ATP5PD and ATP5MG and ATP5MGL and DMAC2L and NSF and ATP5F1A and ATP5F1B and ATP5F1C and ATP5F1D and ATP5F1E and ATP5PB and ATP5MC1 and ATP5ME and ATP5PF and ATP5PO and ATP5MF) or (ATP5PD and ATP5MG and ATP5MGL and DMAC2L and NSF and ATP5F1A and ATP5F1B and ATP5F1C and ATP5F1D and ATP5F1E and ATP5PB and ATP5MC2 and ATP5ME and ATP5PF and ATP5PO and ATP5MF) or (ATP5PD and ATP5MG and ATP5MGL and DMAC2L and NSF and ATP5F1A and ATP5F1B and ATP5F1C and ATP5F1D and ATP5F1E and ATP5PB and ATP5MC2 and ATP5ME and ATP5PF and ATP5PO and ATP5MF) or (ATP5PD and ATP5MG and ATP5MGL and DMAC2L and NSF and ATP5F1A and ATP5F1B and ATP5F1C and ATP5F1D and ATP5F1E and ATP5PB and ATP5MC2 and ATP5ME and ATP5PF and ATP5PO and ATP5MF) or (ATP5PD and ATP5MG and ATP5MGL and DMAC2L and NSF and ATP5F1A and ATP5F1B and ATP5F1C and ATP5F1D and ATP5F1E and ATP5PB and ATP5MC2 and ATP5ME and ATP5PF and ATP5PO and ATP5MF) or (ATP5PD and ATP5MG and ATP5MGL and DMAC2L and NSF and ATP5F1A and ATP5F1B and ATP5F1C and ATP5F1D and ATP5F1E and ATP5PB and ATP5MC2 and ATP5ME and ATP5PF and ATP5PO and ATP5MF) or (ATP5PD and ATP5MG and ATP5MGL and DMAC2L and NSF and ATP5F1A and ATP5F1B and ATP5F1C and ATP5F1D and ATP5F1E and ATP5PB and ATP5MC2 and ATP5ME and ATP5PF and ATP5PO and ATP5MF) or (ATP5PD and ATP5MG and ATP5MGL and DMAC2L and NSF and ATP5F1A and ATP5F1B and ATP5F1C and ATP5F1D and ATP5F1E and ATP5PB and ATP5MC2 and ATP5ME and ATP5PF and ATP5PO and ATP5MF) or (ATP5PD and ATP5MG and ATP5MGL and DMAC2L and NSF and ATP5F1A and ATP5F1B and ATP5F1C and ATP5F1D and ATP5F1E and ATP5PB and ATP5MC2 and ATP5ME and ATP5PF and ATP5PO and ATP5MF) or (ATP5PD and ATP5MG and ATP5MGL and DMAC2L and NSF and ATP5F1A and ATP5F1B and ATP5F1C and ATP5F1D and ATP5F1E and ATP5PB and ATP5MC2 and ATP5ME and ATP5PF and ATP5PO and ATP5MF) or (ATP5PD and ATP5MG and ATP5MGL and DMAC2L and NSF and ATP5F1A and ATP5F1B and ATP5F1C and ATP5F1D and ATP5F1E and ATP5PB and ATP5MC2 and ATP5ME and ATP5PF and ATP5PO and ATP5MF) or (ATP5PD and ATP5MG and ATP5MGL and DMAC2L and NSF and ATP5F1A and ATP5F1B and ATP5F1C and ATP5F1D and ATP5F1E and ATP5PB and ATP5MC2 and ATP5ME and ATP5PF and ATP5PO and ATP5MF) or (ATP5PD and ATP5MG and ATP5MGL and DMAC2L and NSF and ATP5F1A and ATP5F1B and ATP5F1C and ATP5F1D and ATP5F1E and ATP5PB and ATP5MC2 and ATP5ME and ATP5PF and ATP5PO and ATP5MF) or (ATP5PD and ATP5MG and ATP5MGL and DMAC2L and NSF and ATP5F1A and ATP5F1B and ATP5F1C and ATP5F1D and ATP5F1E and ATP5PB and ATP5MC2 and ATP5ME and ATP5PF and ATP5PO and ATP5MF) or (ATP5PD and ATP5MG and ATP5MGL and DMAC2L and NSF and ATP5F1A and ATP5F1B and ATP5F1C and ATP5F1D and ATP5F1E and ATP5PB and ATP5MC2 and ATP5ME and ATP5PF and ATP5PO and ATP5MF) or (ATP5PD and ATP5MG and ATP5MGL and DMAC2L and NSF and ATP5F1A and ATP5F1B and ATP5F1C and ATP5F1D and ATP5F1E and ATP5PB and ATP5MC2 and ATP5ME and ATP5PF and ATP5PO and ATP5MF) or (ATP5PD and ATP5MG and ATP5MGL and DMAC2L and NSF and ATP5F1A and ATP5F1B and ATP5F1C and ATP5F1D and ATP5F1E and ATP5PB and ATP5MC2 and ATP5ME and ATP5PF and ATP5PO and ATP5MF) or (ATP5PD and ATP5MG and ATP5MGL and DMAC2L and NSF and ATP5F1A and ATP5F1B and ATP5F1C and ATP5F1D and ATP5F1E and ATP5PB and ATP5MC2 and ATP5ME and ATP5PF and ATP5PO and ATP5MF) or (ATP5PD and ATP5MG and ATP5MGL and DMAC2L and NSF and ATP5F1A and ATP5F1B and ATP5F1C and ATP5F1D and ATP5F1E and ATP5PB and ATP5MC2 and ATP5ME and ATP5PF and ATP5PO and ATP5MF) or (ATP5PD and ATP5MG and ATP5MGL and DMAC2L and NSF and ATP5F1A and ATP5F1B and ATP5F1C and ATP5F1D and ATP5F1E and ATP5PB and ATP5MC2 and ATP5ME and ATP5PF and ATP5PO and ATP5MF) or (ATP5PD and ATP5MG and ATP5MGL and DMAC2L and NSF and ATP5F1A and ATP5F1B and ATP5F1C and ATP5F1D and ATP5F1E and ATP5PB and ATP5MC2 and ATP5ME and ATP5PF and ATP5PO and ATP5MF) or (ATP5PD and ATP5MG and ATP5MGL and DMAC2L and NSF and ATP5F1A and ATP5F1B and ATP5F1C and ATP5F1D and ATP5F1E and ATP5PB and ATP5MC2 and ATP5ME and ATP5PF and ATP5PO and ATP5MF) or (ATP5PD and ATP5MG and ATP5MGL and DMAC2L and NSF and ATP5F1A and ATP5F1B and ATP5F1C and ATP5F1D and ATP5F1E and ATP5PB and ATP5MC2 and ATP5ME and ATP5PF and ATP5PO and ATP5MF) or (ATP5PD and ATP5MG and ATP5MGL and DMAC2L and NSF and ATP5F1A and ATP5F1B and ATP5F1C and ATP5F1D and ATP5F1E and ATP5PB and ATP5MC2 and ATP5ME and ATP5PF and ATP5PO and ATP5MF) or (ATP5PD and ATP5MG and ATP5MGL and DMAC2L and NSF and ATP5F1A and ATP5F1B and ATP5F1C and ATP5F1D and ATP5F1E and ATP5PB and ATP5MC2 and ATP5ME and ATP5PF and ATP5PO and ATP5MF) or (ATP5PD and ATP5MG and ATP5MGL and DMAC2L and NSF and ATP5F1A and ATP5F1B and ATP5F1C and ATP5F1D and ATP5F1E and ATP5PB and ATP5MC2 and ATP5ME and ATP5PF and ATP5PO and ATP5MF) or (ATP5PD and ATP5MG and ATP5MGL and DMAC2L and NSF and ATP5F1A and ATP5F1B and ATP5F1C and ATP5F1D and ATP5F1E and ATP5PB and ATP5MC2 and ATP5ME and ATP5PF and ATP5PO and ATP5MF) or (ATP5PD and ATP5MG and ATP5MGL and DMAC2L and NSF and ATP5F1A and ATP5F1B and ATP5F1C and ATP5F1D and ATP5F1E and ATP5PB and ATP5MC2 and ATP5ME and ATP5PF and ATP5PO and ATP5MF) or (ATP5PD and ATP5MG and ATP5MGL and DMAC2L and NSF and ATP5F1A and ATP5F1B and ATP5F1C and ATP5F1D and ATP5F1E and ATP5PB and ATP5MC2 and ATP5ME and ATP5PF and ATP5PO and ATP5MF) or (ATP5PD and ATP5MG and ATP5MGL and DMAC2L and NSF and ATP5F1A and ATP5F1B and ATP5F1C and ATP5F1D and ATP5F1E and ATP5PB and ATP5MC2 and ATP5ME and ATP5PF and ATP5PO and ATP5MF) or (ATP5PD and ATP5MG and ATP5MGL and DMAC2L and NSF and ATP5F1A and ATP5F1B and ATP5F1C and ATP5F1D and ATP5F1E and ATP5PB and ATP5MC2 and ATP5ME and ATP5PF and ATP5PO and ATP5MF) or (ATP5PD and ATP5MG and ATP5MGL and DMAC2L and NSF and ATP5F1A and ATP5F1B and ATP5F1C and ATP5F1D and ATP5F1E and ATP5PB and ATP5MC3 and ATP5ME and ATP5PF and ATP5PO and ATP5MF) or (ATP5PD and ATP5MG and ATP5MGL and DMAC2L and NSF and ATP5F1A and ATP5F1B and ATP5F1C and ATP5F1D and ATP5F1E and ATP5PB and ATP5MC3 and ATP5ME and ATP5PF and ATP5PO and ATP5MF) or (ATP5PD and ATP5MG and ATP5MGL and DMAC2L and NSF and ATP5F1A and ATP5F1B and ATP5F1C and ATP5F1D and ATP5F1E and ATP5PB and ATP5MC3 and ATP5ME and ATP5PF and ATP5PO and ATP5MF) or (ATP5PD and ATP5MG and ATP5MGL and DMAC2L and NSF and ATP5F1A and ATP5F1B and ATP5F1C and ATP5F1D and ATP5F1E and ATP5PB and ATP5MC3 and ATP5ME and ATP5PF and ATP5PO and ATP5MF) or (ATP5PD and ATP5MG and ATP5MGL and DMAC2L and NSF and ATP5F1A and ATP5F1B and ATP5F1C and ATP5F1D and ATP5F1E and ATP5PB and ATP5MC3 and ATP5ME and ATP5PF and ATP5PO and ATP5MF) or (ATP5PD and ATP5MG and ATP5MGL and DMAC2L and NSF and ATP5F1A and ATP5F1B and ATP5F1C and ATP5F1D and ATP5F1E and ATP5PB and ATP5MC3 and ATP5ME and ATP5PF and ATP5PO and ATP5MF) or (ATP5PD and ATP5MG and ATP5MGL and DMAC2L and NSF and ATP5F1A and ATP5F1B and ATP5F1C and ATP5F1D and ATP5F1E and ATP5PB and ATP5MC3 and ATP5ME and ATP5PF and ATP5PO and ATP5MF) or (ATP5PD and ATP5MG and ATP5MGL and DMAC2L and NSF and ATP5F1A and ATP5F1B and ATP5F1C and ATP5F1D and ATP5F1E and ATP5PB and ATP5MC3 and ATP5ME and ATP5PF and ATP5PO and ATP5MF) or (ATP5PD and ATP5MG and ATP5MGL and DMAC2L and NSF and ATP5F1A and ATP5F1B and ATP5F1C and ATP5F1D and ATP5F1E and ATP5PB and ATP5MC3 and ATP5ME and ATP5PF and ATP5PO and ATP5MF) or (ATP5PD and ATP5MG and ATP5MGL and DMAC2L and NSF and ATP5F1A and ATP5F1B and ATP5F1C and ATP5F1D and ATP5F1E and ATP5PB and ATP5MC3 and ATP5ME and ATP5PF and ATP5PO and ATP5MF) or (ATP5PD and ATP5MG and ATP5MGL and DMAC2L and NSF and ATP5F1A and ATP5F1B and ATP5F1C and ATP5F1D and ATP5F1E and ATP5PB and ATP5MC3 and ATP5ME and ATP5PF and ATP5PO and ATP5MF) or (ATP5PD and ATP5MG and ATP5MGL and DMAC2L and NSF and ATP5F1A and ATP5F1B and ATP5F1C and ATP5F1D and ATP5F1E and ATP5PB and ATP5MC3 and ATP5ME and ATP5PF and ATP5PO and ATP5MF) or (ATP5PD and ATP5MG and ATP5MGL and DMAC2L and NSF and ATP5F1A and ATP5F1B and ATP5F1C and ATP5F1D and ATP5F1E and ATP5PB and ATP5MC3 and ATP5ME and ATP5PF and ATP5PO and ATP5MF) or (ATP5PD and ATP5MG and ATP5MGL and DMAC2L and NSF and ATP5F1A and ATP5F1B and ATP5F1C and ATP5F1D and ATP5F1E and ATP5PB and ATP5MC3 and ATP5ME and ATP5PF and ATP5PO and ATP5MF) or (ATP5PD and ATP5MG and ATP5MGL and DMAC2L and NSF and ATP5F1A and ATP5F1B and ATP5F1C and ATP5F1D and ATP5F1E and ATP5PB and ATP5MC3 and ATP5ME and ATP5PF and ATP5PO and ATP5MF) or (ATP5PD and ATP5MG and ATP5MGL and DMAC2L and NSF and ATP5F1A and ATP5F1B and ATP5F1C and ATP5F1D and ATP5F1E and ATP5PB and ATP5MC3 and ATP5ME and ATP5PF and ATP5PO and ATP5MF) or (ATP5PD and ATP5MG and ATP5MGL and DMAC2L and NSF and ATP5F1A and ATP5F1B and ATP5F1C and ATP5F1D and ATP5F1E and ATP5PB and ATP5MC3 and ATP5ME and ATP5PF and ATP5PO and ATP5MF) or (ATP5PD and ATP5MG and ATP5MGL and DMAC2L and NSF and ATP5F1A and ATP5F1B and ATP5F1C and ATP5F1D and ATP5F1E and ATP5PB and ATP5MC3 and ATP5ME and ATP5PF and ATP5PO and ATP5MF) or (ATP5PD and ATP5MG and ATP5MGL and DMAC2L and NSF and ATP5F1A and ATP5F1B and ATP5F1C and ATP5F1D and ATP5F1E and ATP5PB and ATP5MC3 and ATP5ME and ATP5PF and ATP5PO and ATP5MF) or (ATP5PD and ATP5MG and ATP5MGL and DMAC2L and NSF and ATP5F1A and ATP5F1B and ATP5F1C and ATP5F1D and ATP5F1E and ATP5PB and ATP5MC3 and ATP5ME and ATP5PF and ATP5PO and ATP5MF) or (ATP5PD and ATP5MG and ATP5MGL and DMAC2L and NSF and ATP5F1A and ATP5F1B and ATP5F1C and ATP5F1D and ATP5F1E and ATP5PB and ATP5MC3 and ATP5ME and ATP5PF and ATP5PO and ATP5MF) or (ATP5PD and ATP5MG and ATP5MGL and DMAC2L and NSF and ATP5F1A and ATP5F1B and ATP5F1C and ATP5F1D and ATP5F1E and ATP5PB and ATP5MC3 and ATP5ME and ATP5PF and ATP5PO and ATP5MF) or (ATP5PD and ATP5MG and ATP5MGL and DMAC2L and NSF and ATP5F1A and ATP5F1B and ATP5F1C and ATP5F1D and ATP5F1E and ATP5PB and ATP5MC3 and ATP5ME and ATP5PF and ATP5PO and ATP5MF) or (ATP5PD and ATP5MG and ATP5MGL and DMAC2L and NSF and ATP5F1A and ATP5F1B and ATP5F1C and ATP5F1D and ATP5F1E and ATP5PB and ATP5MC3 and ATP5ME and ATP5PF and ATP5PO and ATP5MF) or (ATP5PD and ATP5MG and ATP5MGL and DMAC2L and NSF and ATP5F1A and ATP5F1B and ATP5F1C and ATP5F1D and ATP5F1E and ATP5PB and ATP5MC3 and ATP5ME and ATP5PF and ATP5PO and ATP5MF) or (ATP5PD and ATP5MG and ATP5MGL and DMAC2L and NSF and ATP5F1A and ATP5F1B and ATP5F1C and ATP5F1D and ATP5F1E and ATP5PB and ATP5MC3 and ATP5ME and ATP5PF and ATP5PO and ATP5MF) or (ATP5PD and ATP5MG and ATP5MGL and DMAC2L and NSF and ATP5F1A and ATP5F1B and ATP5F1C and ATP5F1D and ATP5F1E and ATP5PB and ATP5MC3 and ATP5ME and ATP5PF and ATP5PO and ATP5MF) or (ATP5PD and ATP5MG and ATP5MGL and DMAC2L and NSF and ATP5F1A and ATP5F1B and ATP5F1C and ATP5F1D and ATP5F1E and ATP5PB and ATP5MC3 and ATP5ME and ATP5PF and ATP5PO and ATP5MF) or (ATP5PD and ATP5MG and ATP5MGL and DMAC2L and NSF and ATP5F1A and ATP5F1B and ATP5F1C and ATP5F1D and ATP5F1E and ATP5PB and ATP5MC3 and ATP5ME and ATP5PF and ATP5PO and ATP5MF) or (ATP5PD and ATP5MG and ATP5MGL and DMAC2L and NSF and ATP5F1A and ATP5F1B and ATP5F1C and ATP5F1D and ATP5F1E and ATP5PB and ATP5MC3 and ATP5ME and ATP5PF and ATP5PO and ATP5MF) or (ATP5PD and ATP5MG and ATP5MGL and DMAC2L and NSF and ATP5F1A and ATP5F1B and ATP5F1C and ATP5F1D and ATP5F1E and ATP5PB and ATP5MC3 and ATP5ME and ATP5PF and ATP5PO and ATP5MF) or (ATP5PD and ATP5MG and ATP5MGL and DMAC2L and NSF and ATP5F1A and ATP5F1B and ATP5F1C and ATP5F1D and ATP5F1E and ATP5PB and ATP5MC3 and ATP5ME and ATP5PF and ATP5PO and ATP5MF) or (ATP5PD and ATP5MG and ATP5MGL and DMAC2L and NSF and ATP5F1A and ATP5F1B and ATP5F1C and ATP5F1D and ATP5F1E and ATP5PB and ATP5MC3 and ATP5ME and ATP5PF and ATP5PO and ATP5MF) or (ATP5PD and ATP5MG and ATP5MGL and DMAC2L and NSF and ATP5F1A and ATP5F1B and ATP5F1C and ATP5F1D and ATP5F1E and ATP5PB and ATP5MC3 and ATP5ME and ATP5PF and ATP5PO and ATP5MF) or (ATP5PD and ATP5MG and ATP5MGL and DMAC2L and NSF and ATP5F1A and ATP5F1B and ATP5F1C and ATP5F1D and ATP5F1E and ATP5PB and ATP5MC3 and ATP5ME and ATP5PF and ATP5PO and ATP5MF) or (ATP5PD and ATP5MG and ATP5MGL and DMAC2L and NSF and ATP5F1A and ATP5F1B and ATP5F1C and ATP5F1D and ATP5F1E and ATP5PB and ATP5MC3 and ATP5ME and ATP5PF and ATP5PO and ATP5MF) or (ATP5PD and ATP5MG and ATP5MGL and DMAC2L and NSF and ATP5F1A and ATP5F1B and ATP5F1C and ATP5F1D and ATP5F1E and ATP5PB and ATP5MC3 and ATP5ME and ATP5PF and ATP5PO and ATP5MF) or (ATP5PD and ATP5MG and ATP5MGL and DMAC2L and NSF and ATP5F1A and ATP5F1B and ATP5F1C and ATP5F1D and ATP5F1E and ATP5PB and ATP5MC3 and ATP5ME and ATP5PF and ATP5PO and ATP5MF) or (ATP5PD and ATP5MG and ATP5MGL and DMAC2L and NSF and ATP5F1A and ATP5F1B and ATP5F1C and ATP5F1D and ATP5F1E and ATP5PB and ATP5MC3 and ATP5ME and ATP5PF and ATP5PO and ATP5MF) or (ATP5PD and ATP5MG and ATP5MGL and DMAC2L and NSF and ATP5F1A and ATP5F1B and ATP5F1C and ATP5F1D and ATP5F1E and ATP5PB and ATP5MC3 and ATP5ME and ATP5PF and ATP5PO and ATP5MF) or (ATP5PD and ATP5MG and ATP5MGL and DMAC2L and NSF and ATP5F1A and ATP5F1B and ATP5F1C and ATP5F1D and ATP5F1E and ATP5PB and ATP5MC3 and ATP5ME and ATP5PF and ATP5PO and ATP5MF) or (ATP5PD and ATP5MG and ATP5MGL and DMAC2L and NSF and ATP5F1A and ATP5F1B and ATP5F1C and ATP5F1D and ATP5F1E and ATP5PB and ATP5MC3 and ATP5ME and ATP5PF and ATP5PO and ATP5MF) or (ATP5PD and ATP5MG and ATP5MGL and DMAC2L and NSF and ATP5F1A and ATP5F1B and ATP5F1C and ATP5F1D and ATP5F1E and ATP5PB and ATP5MC3 and ATP5ME and ATP5PF and ATP5PO and ATP5MF) or (ATP5PD and ATP5MG and ATP5MGL and DMAC2L and NSF and ATP5F1A and ATP5F1B and ATP5F1C and ATP5F1D and ATP5F1E and ATP5PB and ATP5MC3 and ATP5ME and ATP5PF and ATP5PO and ATP5MF) or (ATP5PD and ATP5MG and ATP5MGL and DMAC2L and NSF and ATP5F1A and ATP5F1B and ATP5F1C and ATP5F1D and ATP5F1E and ATP5PB and ATP5MC3 and ATP5ME and ATP5PF and ATP5PO and ATP5MF) or (ATP5PD and ATP5MG and ATP5MGL and DMAC2L and NSF and ATP5F1A and ATP5F1B and ATP5F1C and ATP5F1D and ATP5F1E and ATP5PB and ATP5MC1 and ATP5ME and ATP5PF and ATP5PO and ATP5MF) or (ATP5PD and ATP5MG and ATP5MGL and DMAC2L and NSF and ATP5F1A and ATP5F1B and ATP5F1C and ATP5F1D and ATP5F1E and ATP5PB and ATP5MC1 and ATP5ME and ATP5PF and ATP5PO and ATP5MF) or (ATP5PD and ATP5MG and ATP5MGL and DMAC2L and NSF and ATP5F1A and ATP5F1B and ATP5F1C and ATP5F1D and ATP5F1E and ATP5PB and ATP5MC1 and ATP5ME and ATP5PF and ATP5PO and ATP5MF) or (ATP5PD and ATP5MG and ATP5MGL and DMAC2L and NSF and ATP5F1A and ATP5F1B and ATP5F1C and ATP5F1D and ATP5F1E and ATP5PB and ATP5MC1 and ATP5ME and ATP5PF and ATP5PO and ATP5MF) or (ATP5PD and ATP5MG and ATP5MGL and DMAC2L and NSF and ATP5F1A and ATP5F1B and ATP5F1C and ATP5F1D and ATP5F1E and ATP5PB and ATP5MC1 and ATP5ME and ATP5PF and ATP5PO and ATP5MF) or (ATP5PD and ATP5MG and ATP5MGL and DMAC2L and NSF and ATP5F1A and ATP5F1B and ATP5F1C and ATP5F1D and ATP5F1E and ATP5PB and ATP5MC1 and ATP5ME and ATP5PF and ATP5PO and ATP5MF) or (ATP5PD and ATP5MG and ATP5MGL and DMAC2L and NSF and ATP5F1A and ATP5F1B and ATP5F1C and ATP5F1D and ATP5F1E and ATP5PB and ATP5MC1 and ATP5ME and ATP5PF and ATP5PO and ATP5MF) or (ATP5PD and ATP5MG and ATP5MGL and DMAC2L and NSF and ATP5F1A and ATP5F1B and ATP5F1C and ATP5F1D and ATP5F1E and ATP5PB and ATP5MC1 and ATP5ME and ATP5PF and ATP5PO and ATP5MF) or (ATP5PD and ATP5MG and ATP5MGL and DMAC2L and NSF and ATP5F1A and ATP5F1B and ATP5F1C and ATP5F1D and ATP5F1E and ATP5PB and ATP5MC1 and ATP5ME and ATP5PF and ATP5PO and ATP5MF) or (ATP5PD and ATP5MG and ATP5MGL and DMAC2L and NSF and ATP5F1A and ATP5F1B and ATP5F1C and ATP5F1D and ATP5F1E and ATP5PB and ATP5MC1 and ATP5ME and ATP5PF and ATP5PO and ATP5MF) or (ATP5PD and ATP5MG and ATP5MGL and DMAC2L and NSF and ATP5F1A and ATP5F1B and ATP5F1C and ATP5F1D and ATP5F1E and ATP5PB and ATP5MC1 and ATP5ME and ATP5PF and ATP5PO and ATP5MF) or (ATP5PD and ATP5MG and ATP5MGL and DMAC2L and NSF and ATP5F1A and ATP5F1B and ATP5F1C and ATP5F1D and ATP5F1E and ATP5PB and ATP5MC1 and ATP5ME and ATP5PF and ATP5PO and ATP5MF) or (ATP5PD and ATP5MG and ATP5MGL and DMAC2L and NSF and ATP5F1A and ATP5F1B and ATP5F1C and ATP5F1D and ATP5F1E and ATP5PB and ATP5MC1 and ATP5ME and ATP5PF and ATP5PO and ATP5MF) or (ATP5PD and ATP5MG and ATP5MGL and DMAC2L and NSF and ATP5F1A and ATP5F1B and ATP5F1C and ATP5F1D and ATP5F1E and ATP5PB and ATP5MC1 and ATP5ME and ATP5PF and ATP5PO and ATP5MF) or (ATP5PD and ATP5MG and ATP5MGL and DMAC2L and NSF and ATP5F1A and ATP5F1B and ATP5F1C and ATP5F1D and ATP5F1E and ATP5PB and ATP5MC1 and ATP5ME and ATP5PF and ATP5PO and ATP5MF) or (ATP5PD and ATP5MG and ATP5MGL and DMAC2L and NSF and ATP5F1A and ATP5F1B and ATP5F1C and ATP5F1D and ATP5F1E and ATP5PB and ATP5MC1 and ATP5ME and ATP5PF and ATP5PO and ATP5MF) or (ATP5PD and ATP5MG and ATP5MGL and DMAC2L and NSF and ATP5F1A and ATP5F1B and ATP5F1C and ATP5F1D and ATP5F1E and ATP5PB and ATP5MC1 and ATP5ME and ATP5PF and ATP5PO and ATP5MF) or (ATP5PD and ATP5MG and ATP5MGL and DMAC2L and NSF and ATP5F1A and ATP5F1B and ATP5F1C and ATP5F1D and ATP5F1E and ATP5PB and ATP5MC1 and ATP5ME and ATP5PF and ATP5PO and ATP5MF) or (ATP5PD and ATP5MG and ATP5MGL and DMAC2L and NSF and ATP5F1A and ATP5F1B and ATP5F1C and ATP5F1D and ATP5F1E and ATP5PB and ATP5MC1 and ATP5ME and ATP5PF and ATP5PO and ATP5MF) or (ATP5PD and ATP5MG and ATP5MGL and DMAC2L and NSF and ATP5F1A and ATP5F1B and ATP5F1C and ATP5F1D and ATP5F1E and ATP5PB and ATP5MC1 and ATP5ME and ATP5PF and ATP5PO and ATP5MF) or (ATP5PD and ATP5MG and ATP5MGL and DMAC2L and NSF and ATP5F1A and ATP5F1B and ATP5F1C and ATP5F1D and ATP5F1E and ATP5PB and ATP5MC1 and ATP5ME and ATP5PF and ATP5PO and ATP5MF) or (ATP5PD and ATP5MG and ATP5MGL and DMAC2L and NSF and ATP5F1A and ATP5F1B and ATP5F1C and ATP5F1D and ATP5F1E and ATP5PB and ATP5MC1 and ATP5ME and ATP5PF and ATP5PO and ATP5MF) or (ATP5PD and ATP5MG and ATP5MGL and DMAC2L and NSF and ATP5F1A and ATP5F1B and ATP5F1C and ATP5F1D and ATP5F1E and ATP5PB and ATP5MC1 and ATP5ME and ATP5PF and ATP5PO and ATP5MF) or (ATP5PD and ATP5MG and ATP5MGL and DMAC2L and NSF and ATP5F1A and ATP5F1B and ATP5F1C and ATP5F1D and ATP5F1E and ATP5PB and ATP5MC1 and ATP5ME and ATP5PF and ATP5PO and ATP5MF) or (ATP5PD and ATP5MG and ATP5MGL and DMAC2L and NSF and ATP5F1A and ATP5F1B and ATP5F1C and ATP5F1D and ATP5F1E and ATP5PB and ATP5MC1 and ATP5ME and ATP5PF and ATP5PO and ATP5MF) or (ATP5PD and ATP5MG and ATP5MGL and DMAC2L and NSF and ATP5F1A and ATP5F1B and ATP5F1C and ATP5F1D and ATP5F1E and ATP5PB and ATP5MC1 and ATP5ME and ATP5PF and ATP5PO and ATP5MF) or (ATP5PD and ATP5MG and ATP5MGL and DMAC2L and NSF and ATP5F1A and ATP5F1B and ATP5F1C and ATP5F1D and ATP5F1E and ATP5PB and ATP5MC1 and ATP5ME and ATP5PF and ATP5PO and ATP5MF) or (ATP5PD and ATP5MG and ATP5MGL and DMAC2L and NSF and ATP5F1A and ATP5F1B and ATP5F1C and ATP5F1D and ATP5F1E and ATP5PB and ATP5MC1 and ATP5ME and ATP5PF and ATP5PO and ATP5MF) or (ATP5PD and ATP5MG and ATP5MGL and DMAC2L and NSF and ATP5F1A and ATP5F1B and ATP5F1C and ATP5F1D and ATP5F1E and ATP5PB and ATP5MC1 and ATP5ME and ATP5PF and ATP5PO and ATP5MF) or (ATP5PD and ATP5MG and ATP5MGL and DMAC2L and NSF and ATP5F1A and ATP5F1B and ATP5F1C and ATP5F1D and ATP5F1E and ATP5PB and ATP5MC1 and ATP5ME and ATP5PF and ATP5PO and ATP5MF) or (ATP5PD and ATP5MG and ATP5MGL and DMAC2L and NSF and ATP5F1A and ATP5F1B and ATP5F1C and ATP5F1D and ATP5F1E and ATP5PB and ATP5MC2 and ATP5ME and ATP5PF and ATP5PO and ATP5MF) or (ATP5PD and ATP5MG and ATP5MGL and DMAC2L and NSF and ATP5F1A and ATP5F1B and ATP5F1C and ATP5F1D and ATP5F1E and ATP5PB and ATP5MC2 and ATP5ME and ATP5PF and ATP5PO and ATP5MF) or (ATP5PD and ATP5MG and ATP5MGL and DMAC2L and NSF and ATP5F1A and ATP5F1B and ATP5F1C and ATP5F1D and ATP5F1E and ATP5PB and ATP5MC2 and ATP5ME and ATP5PF and ATP5PO and ATP5MF) or (ATP5PD and ATP5MG and ATP5MGL and DMAC2L and NSF and ATP5F1A and ATP5F1B and ATP5F1C and ATP5F1D and ATP5F1E and ATP5PB and ATP5MC2 and ATP5ME and ATP5PF and ATP5PO and ATP5MF) or (ATP5PD and ATP5MG and ATP5MGL and DMAC2L and NSF and ATP5F1A and ATP5F1B and ATP5F1C and ATP5F1D and ATP5F1E and ATP5PB and ATP5MC2 and ATP5ME and ATP5PF and ATP5PO and ATP5MF) or (ATP5PD and ATP5MG and ATP5MGL and DMAC2L and NSF and ATP5F1A and ATP5F1B and ATP5F1C and ATP5F1D and ATP5F1E and ATP5PB and ATP5MC2 and ATP5ME and ATP5PF and ATP5PO and ATP5MF) or (ATP5PD and ATP5MG and ATP5MGL and DMAC2L and NSF and ATP5F1A and ATP5F1B and ATP5F1C and ATP5F1D and ATP5F1E and ATP5PB and ATP5MC2 and ATP5ME and ATP5PF and ATP5PO and ATP5MF) or (ATP5PD and ATP5MG and ATP5MGL and DMAC2L and NSF and ATP5F1A and ATP5F1B and ATP5F1C and ATP5F1D and ATP5F1E and ATP5PB and ATP5MC2 and ATP5ME and ATP5PF and ATP5PO and ATP5MF) or (ATP5PD and ATP5MG and ATP5MGL and DMAC2L and NSF and ATP5F1A and ATP5F1B and ATP5F1C and ATP5F1D and ATP5F1E and ATP5PB and ATP5MC2 and ATP5ME and ATP5PF and ATP5PO and ATP5MF) or (ATP5PD and ATP5MG and ATP5MGL and DMAC2L and NSF and ATP5F1A and ATP5F1B and ATP5F1C and ATP5F1D and ATP5F1E and ATP5PB and ATP5MC2 and ATP5ME and ATP5PF and ATP5PO and ATP5MF) or (ATP5PD and ATP5MG and ATP5MGL and DMAC2L and NSF and ATP5F1A and ATP5F1B and ATP5F1C and ATP5F1D and ATP5F1E and ATP5PB and ATP5MC2 and ATP5ME and ATP5PF and ATP5PO and ATP5MF) or (ATP5PD and ATP5MG and ATP5MGL and DMAC2L and NSF and ATP5F1A and ATP5F1B and ATP5F1C and ATP5F1D and ATP5F1E and ATP5PB and ATP5MC2 and ATP5ME and ATP5PF and ATP5PO and ATP5MF) or (ATP5PD and ATP5MG and ATP5MGL and DMAC2L and NSF and ATP5F1A and ATP5F1B and ATP5F1C and ATP5F1D and ATP5F1E and ATP5PB and ATP5MC2 and ATP5ME and ATP5PF and ATP5PO and ATP5MF) or (ATP5PD and ATP5MG and ATP5MGL and DMAC2L and NSF and ATP5F1A and ATP5F1B and ATP5F1C and ATP5F1D and ATP5F1E and ATP5PB and ATP5MC2 and ATP5ME and ATP5PF and ATP5PO and ATP5MF) or (ATP5PD and ATP5MG and ATP5MGL and DMAC2L and NSF and ATP5F1A and ATP5F1B and ATP5F1C and ATP5F1D and ATP5F1E and ATP5PB and ATP5MC2 and ATP5ME and ATP5PF and ATP5PO and ATP5MF) or (ATP5PD and ATP5MG and ATP5MGL and DMAC2L and NSF and ATP5F1A and ATP5F1B and ATP5F1C and ATP5F1D and ATP5F1E and ATP5PB and ATP5MC2 and ATP5ME and ATP5PF and ATP5PO and ATP5MF) or (ATP5PD and ATP5MG and ATP5MGL and DMAC2L and NSF and ATP5F1A and ATP5F1B and ATP5F1C and ATP5F1D and ATP5F1E and ATP5PB and ATP5MC2 and ATP5ME and ATP5PF and ATP5PO and ATP5MF) or (ATP5PD and ATP5MG and ATP5MGL and DMAC2L and NSF and ATP5F1A and ATP5F1B and ATP5F1C and ATP5F1D and ATP5F1E and ATP5PB and ATP5MC2 and ATP5ME and ATP5PF and ATP5PO and ATP5MF) or (ATP5PD and ATP5MG and ATP5MGL and DMAC2L and NSF and ATP5F1A and ATP5F1B and ATP5F1C and ATP5F1D and ATP5F1E and ATP5PB and ATP5MC2 and ATP5ME and ATP5PF and ATP5PO and ATP5MF) or (ATP5PD and ATP5MG and ATP5MGL and DMAC2L and NSF and ATP5F1A and ATP5F1B and ATP5F1C and ATP5F1D and ATP5F1E and ATP5PB and ATP5MC2 and ATP5ME and ATP5PF and ATP5PO and ATP5MF) or (ATP5PD and ATP5MG and ATP5MGL and DMAC2L and NSF and ATP5F1A and ATP5F1B and ATP5F1C and ATP5F1D and ATP5F1E and ATP5PB and ATP5MC2 and ATP5ME and ATP5PF and ATP5PO and ATP5MF) or (ATP5PD and ATP5MG and ATP5MGL and DMAC2L and NSF and ATP5F1A and ATP5F1B and ATP5F1C and ATP5F1D and ATP5F1E and ATP5PB and ATP5MC2 and ATP5ME and ATP5PF and ATP5PO and ATP5MF) or (ATP5PD and ATP5MG and ATP5MGL and DMAC2L and NSF and ATP5F1A and ATP5F1B and ATP5F1C and ATP5F1D and ATP5F1E and ATP5PB and ATP5MC2 and ATP5ME and ATP5PF and ATP5PO and ATP5MF) or (ATP5PD and ATP5MG and ATP5MGL and DMAC2L and NSF and ATP5F1A and ATP5F1B and ATP5F1C and ATP5F1D and ATP5F1E and ATP5PB and ATP5MC2 and ATP5ME and ATP5PF and ATP5PO and ATP5MF) or (ATP5PD and ATP5MG and ATP5MGL and DMAC2L and NSF and ATP5F1A and ATP5F1B and ATP5F1C and ATP5F1D and ATP5F1E and ATP5PB and ATP5MC2 and ATP5ME and ATP5PF and ATP5PO and ATP5MF) or (ATP5PD and ATP5MG and ATP5MGL and DMAC2L and NSF and ATP5F1A and ATP5F1B and ATP5F1C and ATP5F1D and ATP5F1E and ATP5PB and ATP5MC2 and ATP5ME and ATP5PF and ATP5PO and ATP5MF) or (ATP5PD and ATP5MG and ATP5MGL and DMAC2L and NSF and ATP5F1A and ATP5F1B and ATP5F1C and ATP5F1D and ATP5F1E and ATP5PB and ATP5MC2 and ATP5ME and ATP5PF and ATP5PO and ATP5MF) or (ATP5PD and ATP5MG and ATP5MGL and DMAC2L and NSF and ATP5F1A and ATP5F1B and ATP5F1C and ATP5F1D and ATP5F1E and ATP5PB and ATP5MC2 and ATP5ME and ATP5PF and ATP5PO and ATP5MF) or (ATP5PD and ATP5MG and ATP5MGL and DMAC2L and NSF and ATP5F1A and ATP5F1B and ATP5F1C and ATP5F1D and ATP5F1E and ATP5PB and ATP5MC2 and ATP5ME and ATP5PF and ATP5PO and ATP5MF) or (ATP5PD and ATP5MG and ATP5MGL and DMAC2L and NSF and ATP5F1A and ATP5F1B and ATP5F1C and ATP5F1D and ATP5F1E and ATP5PB and ATP5MC2 and ATP5ME and ATP5PF and ATP5PO and ATP5MF) or (ATP5PD and ATP5MG and ATP5MGL and DMAC2L and NSF and ATP5F1A and ATP5F1B and ATP5F1C and ATP5F1D and ATP5F1E and ATP5PB and ATP5MC3 and ATP5ME and ATP5PF and ATP5PO and ATP5MF) or (ATP5PD and ATP5MG and ATP5MGL and DMAC2L and NSF and ATP5F1A and ATP5F1B and ATP5F1C and ATP5F1D and ATP5F1E and ATP5PB and ATP5MC3 and ATP5ME and

Subsystem: Oxidative Phosphorylation